One subsystem of AGORA2 Streptococcus agalactiae GB00923, a genome-scale metabolic model of Streptococcus agalactiae GB00923, version 2.01: 477 reactions and 123 genes.

reaction | equation | compartment | EC | gene rule | PMID
Demand for ATP, Cytosolic | ATP + H2O -> ADP + H+ + phosphate | cytosol | - | - | -
DNA replication | -> DNA replication | cytosol | - | unknown gene and (SAG0360_RS113835 or WP_001152975.1) and SAG0360_RS114230 and SAG0360_RS116195 and SAG0360_RS112715 and (WP_000246611.1 or SAG0360_RS122355) and (QOR44_RS03030 or SAG0360_RS121530 or gyrB) and (SAG0360_RS117830 or WP_000196869.1 or WP_000734875.1) and SAG0360_RS114535 and (dnaA or SAG0360_RS115490) and SAG0360_RS114835 and SAG0360_RS116315 and unknown gene and SAG0360_RS118880 and SAG0360_RS116265 and (SAG0360_RS113930 or SAG0360_RS119345) and (WP_000609569.1 or SAG0360_RS120970 or SAG0360_RS115185) and (SAG0360_RS120440 or QOR44_RS07790) and SAG0360_RS116200 and (SAG0360_RS120435 or WP_000221690.1) and SAG0360_RS115485 and SAG0360_RS114735 and SAG0360_RS120560 | -
Protein biosynthesis | -> Protein biosynthesis | cytosol | - | SAG0360_RS117610 and SAG0360_RS117225 and SAG0360_RS111955 and SAG0360_RS112230 and SAG0360_RS117605 and SAG0360_RS120775 and SAG0360_RS118480 and unknown gene and SAG0360_RS115430 and SAG0360_RS112865 and SAG0360_RS120975 and SAG0360_RS117545 and SAG0360_RS118520 and SAG0360_RS114355 and SAG0360_RS115835 and SAG0360_RS115545 and SAG0360_RS115840 and SAG0360_RS114165 and SAG0360_RS118655 and unknown gene and SAG0360_RS116380 and SAG0360_RS116945 and SAG0360_RS114930 and SAG0360_RS118590 and SAG0360_RS118550 and SAG0360_RS118565 and SAG0360_RS118475 and SAG0360_RS117535 and SAG0360_RS118500 and SAG0360_RS118545 and SAG0360_RS120785 and SAG0360_RS118555 and SAG0360_RS117020 and SAG0360_RS118470 and SAG0360_RS121830 and SAG0360_RS121805 and SAG0360_RS118510 and (SAG0360_RS118885 or fmt) and SAG0360_RS112820 and SAG0360_RS121360 and SAG0360_RS115700 and SAG0360_RS113300 and SAG0360_RS121855 and SAG0360_RS118230 and SAG0360_RS118570 and SAG0360_RS119630 and SAG0360_RS118530 and SAG0360_RS120965 and SAG0360_RS117485 and (SAG0360_RS121170 or SAG0360_RS118540) and SAG0360_RS118490 and SAG0360_RS118595 and SAG0360_RS118495 and SAG0360_RS120780 and SAG0360_RS118535 and SAG0360_RS115685 and SAG0360_RS117230 and SAG0360_RS113885 and SAG0360_RS118515 and SAG0360_RS112620 and SAG0360_RS118525 and SAG0360_RS115850 and SAG0360_RS121860 and SAG0360_RS112435 and SAG0360_RS114645 and SAG0360_RS118665 and SAG0360_RS114940 and SAG0360_RS118605 and SAG0360_RS118485 and SAG0360_RS115105 and SAG0360_RS121250 and SAG0360_RS115870 and SAG0360_RS121245 and SAG0360_RS115845 and SAG0360_RS118560 and SAG0360_RS117840 and SAG0360_RS118505 | -
RNA transcription | -> RNA transcription | cytosol | - | SAG0360_RS120205 and (SAG0360_RS117825 or rpoD) and SAG0360_RS115120 and SAG0360_RS115115 and SAG0360_RS118600 and (WP_000754611.1 or SAG0360_RS120350) and SAG0360_RS114205 and SAG0360_RS117390 and SAG0360_RS114225 and SAG0360_RS117455 and SAG0360_RS114210 and unknown genes | -
Boundary reactions, cytosol, leaves the system: 5-deoxyribose; 5-Methylthio-D-ribose; Hydroquinone; Sodium; Biotin; 5-Deoxyadenosine; teichuronic acid (GlcA + GalNac, 45 repeating unit).
Boundary reactions, cytosol, both ways: 4,5-dihydroxy-2,3-pentanedione; Produced biomass; Peptidoglycan polymer (n-1 subunits); Sulfur.
Boundary reactions, extracellular space, both ways: 1-hydroxy S-ibuprofen; 1-hydroxy S-ibuprofen-glucuronide; 1-OH-midazolam-glucuronide; 1-OH-midazolam; meso-2,6-Diaminoheptanedioate; 2-hydroxy-atorvastatin-acid / ortho-hydroxy-atorvastatin acid; 2-hydroxy-atorvastatin-acyl-glucuronide; 2-hydroxy-atorvastatin-lactone / ortho-hydroxy-atorvastatin lactone; 2-hydroxy-atorvastatin-lactone-glucuronide; 2-hydroxy-S-ibuprofen; 2-hydroxy S-ibuprofen-glucuronide; 2-Hydroxycarbamazepine; 2-Hydroxy Carbamazepine Glucuronide; 2-Hydroxymetronidazole; 2-Hydroxymetronidazole Glucuronide; 3-hydroxy S-ibuprofen; 3-hydroxy S-ibuprofen-glucuronide; 3-methoxy-acetaminophen; 3-Hydroxycarbamazepine; 3-Hydroxy Carbamazepine Glucuronide; 3-Hydroxydesloratadine; 3-Hydroxydesloratadine Glucuronide; 3-Hydroxy N-Desethylamiodarone (3-Hydroxy_MDEA) (M8); 3-Hydroxy N-Desethylamiodarone Glucuronide (3-Hydroxy_MDEA_Glc) (M15); 3-Hydroxymorphinan; 3-Hydroxymorphinan O-Glucuronide; 4-Amino-5-hydroxymethyl-2-methylpyrimidine; 4-Dehydroxytempol; 4-Dehydroxytempol 1-O-Glucuronide; 4-OH-midazolam-glucuronide; 4-Hydroxydiclofenac; 4-Hydroxydiclofenac Glucuronide; 4-Hydroxybenzyl Ketoprofen; 4-Hydroxybenzyl Ketoprofen Glucuronide; 4-Hydroxy Levamisole (M1); 4-Hydroxy Levamisole Glucuronide; 4-Hydroxymethamphetamine; 4-Hydroxymethamphetamine Glucuronide; 4-Hydroxypropanolol; 4-Hydroxypropranolol Glucuronide; 4-Hydroxytriazolam; 4-Hydroxy Triazolam Glucuronide; 4-Hydroxyvoriconazole; 4-Hydroxyvoriconazole Glucuronide; 4-OH-midazolam; 5-Hydroxy-Sulfapyridine; 5-Hydroxy-Sulfapyridine-O-Glucuronide; 5-hydroxy-fluvastatin; 5-hydroxy-fluvastatin-glucuronide; 6-beta-OH-gliclazide; 6-beta-OH-gliclazide-glucuronide; 6-hydroxy-fluvastatin; 6-hydroxy-fluvastatin-glucuronide; 7-Aminoclonazepam; 7-beta-OH-gliclazide; 7-beta-OH-gliclazide-glucuronide; 7-hydroxy-Efavirenz; 7-hydroxy-Efavirenz Glucuronide; 8,14-Dihydroxyefavirenz; 8,14-Dihydroxyefavirenz Glucuronide; 8-hydroxy-Efavirenz; 8-hydroxy-Efavirenz Glucuronide; chenodeoxycholate; N-Hydroxylated Phenacetin; N-Hydroxylated Phenacetin Glucuronide; R-6-Hydroxywarfarin; R-6-Hydroxywarfarin Glucuronate; R-7-Hydroxywarfarin; R-7-Hydroxy Warfarin Glucuronate; R-8-Hydroxywarfarin; R-8-Hydroxywarfarin Glucuronate; S-4-Hydroxywarfarin; S-4-Hydroxywarfarin Glucuronate; S-6-Hydroxywarfarin; S-6-Hydroxywarfarin Glucuronate; Acetate; Acetyl 4-Aminobenzoylglycine; Acetyl 4-Aminobenzoylglycine Glucuronide; Acetaldehyde; N-acetyl-D-glucosamine; acetaminophen/ paracetamol; Acetaminophen Glucuronide; Acetaminophen glucuronide; N-acetylneuraminate; (R)-Acetoin; Adenine; Adenosylcobalamin; L-alanine; L-alanyl-L-aspartate; L-alanyl-L-glutamine; L-alanyl-L-glutamate; L-alanylglycine; L-alanyl-L-histidine; L-alanyl-L-leucine; L-alanyl-L-threonine; 4-Hydroxyalprazolam; 4-Hydroxyalprazolam Glucuronide; Alpha-Hydroxyalprazolam; Alpha-Hydroxyalprazolam Glucuronide; Desmethylalfentanil (AM14); Desmethylalfentanil Glucuronide (AM14 Glucuronide); AM1c (cyclosporine); AM1c-glucuronide (cyclosporine); N-(4-Hydroxyphenyl)Propanamide (AM5); N-(4-Hydroxyphenyl)Propanamide Glucuronide (AM5 Glucuronide); Desmethylnoralfentanil (AM6); Desmethylnoralfentanil Glucuronide (AM6 Glucuronide); Amiodarone; Carboxylamiodarone (M12); Carboxylamiodarone Glucuronide (M19); Amiodarone Glucuronide (M16); 4-Aminobenzoylglycine; 4-Aminobenzoylglycine Glucuronide; Oxidation Product Of M3 M6; Amantadine M6 Glucuronide; 7-Amino Nitrozepam; L-arabinose; Arbutin; L-arginine; Arsenobetaine; L-asparagine; L-aspartate; atorvastatin-acid; atorvastatin-acyl-glucuronide / G2; atorvastatin-ether-glucuronide -G1; atorvastatin-lactone; atorvastatin-lactone-ether-glucuronide / G3; (Bis-(P-Hydroxyphenyl)-Pyridyl-2-Methane; Bis-(P-Hydroxy-Phenyl)-Pyridyl-2-Methane Glucuronide; BILR 355; BILR M10; BILR M12; BILR M14; BILR M15; BILR M16; BILR M7; Bosentan; Bosentan Glucuronide; Biotin; benzoate; Benzoic Acid Glucuronide; calcium(2+); S-carboxy ibuprofen; S-carboxy ibuprofen glucuronide; Carbamazepine; Carbamazepine Glucuronide; Cadmium; CD6168; CD6168 Glucuronide; cellobiose.
Boundary reactions, extracellular space, both ways: L-cysteinylglycine; Chloramphenicol; Chloramphenicol 3-Glucuronide; Choline; Cholate; Choline sulfate; Citrate; Chloride; Celecoxib; Carboxycelecoxib; Carboxycelecoxib Glucuronide; Celecoxib Glucuronide; Clopidogrel Carboxylic Acid; Clopidogrel Acyl-Beta-D-Glucuronide; Carbon dioxide; Co2+; L-Carnitine; cerivastatin-M1; cerivastatin-M23; crotonobetaine; Cu2+; cerivastatin-M1-glucuronide; cerivastatin-M23-glucuronide; L-cysteine; Clonazepam; Deaminated Amiodarone (M5); Deaminated Amiodarone Glucuronide (M14); Diclofenac; Diclofenac Acyl Glucuronide; deoxycholic acid; Di-N-Desethylamiodarone (DDEA); Di-N-Desethylamiodarone Glucuronide Conjugate (DDEA_Glc); Desmethylastemizole; Desmethylastemozole Glucuronide; Gemcitabine; 2,2-Difluorodeoxyuridine; glycochenodeoxycholate; 1,4-Dihydroxy-2-naphthoate; Diacetyl; Digoxin; Digoxin 16-Glucuronide; Deleobuvir; Deleobuvir Glucuronide; 5-O-Desmethyl Donepezil; 6-O-Desmethyldonepezil; Donepezil Metabolite M11; Donepezil Metabolite M12; Donepezil Metabolite M13; Donepezil Metabolite M14; Donepezil Metabolite M9; Etravarine Dihydroxylated (M4, M5, M6); Etravarine Dihydroxylated Glucuronide; Dihydroxyvoriconazole; Dihydroxyvoriconazole Glucuronide; 2-deoxy-D-ribose; Dextrorphan; Dextrorphan O-Glucuronide; Efavirenz; Efavirenz Glucuronide; Eltrombopag; Eltrombopag Glucuronide (M2); Eltrombopag M3 (Glucuronide Conjugate); Eltrombopag M4 (Glucuronide Conjugate); Estradiol c; Estriol c; Estrone cytosol; Ethanol; Ezetimibe; Ezetimibe Glucuronide; Fe2+; Fe3+; Ferrichrome; Formate; D-Fructose; fluvastatin; fluvstatin-glucuronide; des-isopropyl-dihydro-fluvastatin-tetranor; des-isopropyl-dihydro-fluvastatin-tetranor-glucuronide; D-Galactose; galactitol; D-Glucosamine; gamma-butyrobetaine; glycocholate; glucuronide-conjugate of 3-methoxy-acetaminophen; D-glucose; D-glucuronate; L-glutamine; Galantamine; Galantamine Glucuronide; L-glutamate; Glycine; Glycyl-L-asparagine; Glycyl-L-aspartate; glycine betaine; Glycerol; Glycerol 3-phosphate; Gly-Cys; Glycyl-L-glutamine; Glycyl-L-glutamate; Glycylleucine; Glycyl-L-methionine; Glycylphenylalanine; Glycylproline; Glycyl-L-tyrosine; Gemfibrozil; Gemfibrozil 1-O-Beta-Glucuronide; Gemfibrozil M1 (4-Ring Hydroxylated Metabolite); Gemfibrozil M2 (Benzyl Alcohol Metabolite); Gemfibrozil M3 (Benzoic Acid Metabolite); M3 Glucuronide; M2 Glucuronide; M1 Glucuronide; glucuronide-thiomethyl-acetaminophen conjugate; proton; Water; Hydrogen sulfide; Hg2+; L-histidine; Hesperetin; Hesperetin 3,7-Diglucuronide; Hesperetin 3-O-Glucuronide (Aglycone Of Hesperidin); Hesperetin 3-O-Sulfate; Hesperetin 3-O-Glucuronide 7-Sulfate; Hesperetin 7-O-Glucuronide (Aglycone Of Hesperidin); Hesperetin 7-O-Sulfate; Hesperetin 7-O-Glucuronide 3-Sulfate; ibuprofen-S; ibuprofen acyl glucuronide; L-isoleucine; Indomethacin; Indomethacin Glucuronide; Indinavir; Indanyl Glucuronide M1; Isosorbide 5-Mononitrate; Isosorbide 5-Mononitrate 2-Beta-D-Glucuronide; potassium; Ketoprofen (2-(3-Benzoylphenyl)Propionic Acid); Ketoprofen Glucuronide; D-lactate; L-lactate; L-leucine; Losartan-E3174/ losartan-M6; Losartan; Losartan-N1-glucuronide; Losartan-M4 (glucuronide derivative); Losartan-N2-glucuronide / Losartan-M7; L-lysine; Maltose; Maltohexaose; maltotriose.
Boundary reactions, extracellular space, both ways: D-Mannose; Midazolam; Midazolam Glucuronide; Midazolam-Glucuronide; D-Methionine; L-methionine; L-methionyl-L-alanine; L-methionine-R-sulfoxide; L-Methionine Sulfoxide; magnesium; Misonidazole; Misonidazole Glucuronide; Mn2+; D-Mannitol; Menaquinone 7; Menaquinone 8; Morphine; Morphine 3-Glucuronide; Morphine 6-Glucuronide; Metronidazole; Metronidazole Beta-D-Glucuronide; Sodium; Nicotinate; Nitrosochloramphenicol; Ammonium; Nisoldipine (M5); Nisoldipine (M5) Glucuronide; Norverapamil; Norverapamil Glucuronide; Nitrazepam, Benzalin, Neozepam; O2; O-Desmethylepigalantamine; O-Desmethylepigalantamine Glucuronide; O-Desmethylgalantamine; O-Desmethylgalantamine Glucuronide; Etravarine Monohydroxylated (M1, M2, M3); Etravarine Monohydroxylated Glucuronide (M7); P-Hydroxyphenobarbital; Phenobarbital O-Glucuronide; Ornithine; Lead; L-phenylalanine; Protoheme; p-hydroxyphenylpropionic acid; 3-(3-Hydroxyphenyl)Propionate Glucuronide; Phenacetin Glucuronide; hydrogenphosphate; (R)-Pantothenate; L-proline; Probenecid; Probenecid Acyl Beta-D-Glucuronide; Prontosil; Prontosil Glucuronide; Propranolol; Propranolol Glucuronide; Paroxetine Mi; Paroxetine Mii; Paroxetine Mii Glucuronide; Paroxetine Mi Glucuronide; Putrescine; pitavastatin; pitavastatin-glucuronide; pullulan (n=1200 repeat units, alpha-1,4 and alph-1,6 bounds); pravastatin; pravastatin glucuronide; Ubiquinone-8; R406; Lactam N-Glucuronide Of R406; R529; Glucuronide R529; Regorafenib; Repaglinide; Repaglinide Acyl-Beta-D-Glucuronide; D-ribose; Riboflavin; SKF 104557 (N-Despropyl Ropinirole); SKF 104557 Carbamyl Glucuronide; SKF 96990; SKF 96990 Glucuronide; Hydroxy Ropinirole; SKF 89124 Glucuronide; rosuvastatin; rosuvastatin-glucuronide; Salicin; Sb-611855 (Intermediate Of M3); Sb_Y (Intermediate Of M4); D-glucitol; SCH 488128; SCH 57871; SCH 57871 Glucuronide; L-serine; Nw 1689 (N-Dealkylated Safinamide); Nw 1689 Acyl Glucuronide; Sulfathiazole; Sulfathiazole Glucuronide; simvastatin-acyl-glucuronide; 2-Sulfamoylacetylphenol; 2-Sulfamoylacetylphenol Glucuronide; simvastatin dihydroxy acid form; SN-38; SN38 glucuronide; sulfate; Spermidine; Sulfinpyrazone; Sulfinpyrazone Glucuronide; Sulfinpyrazone Sulfone; Sulfinpyrazone Sulfone Glucuronide; Sitagliptin; Sitagliptin M3 (Ether Glucuronide Conjugate Of A Hydroxylated Derivative); Sitagliptin M4 (N-Carbomyl Glucuronide Conjugate); Succinate; Sucrose; N-(2-Methyl-3-Chlorophenyl)-Anthranilic Acid; Taurine; taurocholate; taurochenodeoxycholate; Taurodeoxycholic acid; Troglitazone; Troglitazone Glucuronide; Thiamin; L-threonine; thiomethyl-sulphoxide-conjugate-acetaminophen; Tolfenamic Acid; Tolfenamic Acid 1A; Tolfenamic Acid 1B; Tolfenamic Acid 1X; Tolfenamic Acid 2; Tolfenamic Acid 2A; Tolfenamic Acid 3; Tolfenamic Acid 4; N-(2-Hydroxymethyl-3-Chlorophenyl)-Anthranilic Acid; N-(2-Hydroxymethyl-3-Chloro-4-Hydroxyphenyl)-Anthranilic Acid; N-(2-Formyl-3-Chlorophenyl) Anthranilic Acid; N-(2-Methyl-3- Chloro-4-Hydroxyphenyl)-Anthranilic Acid; Tolfenamic Acid M4A; N-(2-Methyl-3-Chloro-5-Hydroxyphenyl)-Anthranilic Acid; Tolfenamic Acid M5A; Tolfenamic Acid M5B; N-(2-Carboxy-3-Chlorophenyl)-Anthranilic Acid; N-(2-Methyl-3-Chloro-4-Metoxyphenyl)-Anthranilic Acid; Telmisartan; Telmisartan Glucuronide; thiomethyl-conjugate-acetaminophen; Tolcapone; Tolcapone N-Acetyl Amino Metabolite; Tolcapone N-Acetyl Amino Glucuronide; Tolcapone Amine Derivative; Tolcapone Amine Glucuronide; Tolcapone 3-Beta-D-Glucuronide; Tempol 1-O-Glucuronide And 4-O-Glucoside.
Boundary reactions, extracellular space, both ways: Tempol 4-O-Glucoside; Tempol 4-O-Glucuronide; Tempol Hydroxylamine; Trehalose; L-tryptophan; thiomethyl-sulphoxide-acetaminophen-glucuronide; L-tyrosine; uracil; Urea; L-valine; Xanthine; Zinc.

Genes: SAG0360_RS113835, WP_001152975.1, SAG0360_RS114230, SAG0360_RS116195, SAG0360_RS112715, WP_000246611.1, SAG0360_RS122355, QOR44_RS03030, SAG0360_RS121530, gyrB, SAG0360_RS117830, WP_000196869.1, WP_000734875.1, SAG0360_RS114535, dnaA, SAG0360_RS115490, SAG0360_RS114835, SAG0360_RS116315, SAG0360_RS118880, SAG0360_RS116265, SAG0360_RS113930, SAG0360_RS119345, WP_000609569.1, SAG0360_RS120970, SAG0360_RS115185, SAG0360_RS120440, QOR44_RS07790, SAG0360_RS116200, SAG0360_RS120435, WP_000221690.1, SAG0360_RS115485, SAG0360_RS114735, SAG0360_RS120560, SAG0360_RS117610, SAG0360_RS117225, SAG0360_RS111955, SAG0360_RS112230, SAG0360_RS117605, SAG0360_RS120775, SAG0360_RS118480, SAG0360_RS115430, SAG0360_RS112865, SAG0360_RS120975, SAG0360_RS117545, SAG0360_RS118520, SAG0360_RS114355, SAG0360_RS115835, SAG0360_RS115545, SAG0360_RS115840, SAG0360_RS114165, SAG0360_RS118655, SAG0360_RS116380, SAG0360_RS116945, SAG0360_RS114930, SAG0360_RS118590, SAG0360_RS118550, SAG0360_RS118565, SAG0360_RS118475, SAG0360_RS117535, SAG0360_RS118500, SAG0360_RS118545, SAG0360_RS120785, SAG0360_RS118555, SAG0360_RS117020, SAG0360_RS118470, SAG0360_RS121830, SAG0360_RS121805, SAG0360_RS118510, SAG0360_RS118885, fmt, SAG0360_RS112820, SAG0360_RS121360, SAG0360_RS115700, SAG0360_RS113300, SAG0360_RS121855, SAG0360_RS118230, SAG0360_RS118570, SAG0360_RS119630, SAG0360_RS118530, SAG0360_RS120965, SAG0360_RS117485, SAG0360_RS121170, SAG0360_RS118540, SAG0360_RS118490, SAG0360_RS118595, SAG0360_RS118495, SAG0360_RS120780, SAG0360_RS118535, SAG0360_RS115685, SAG0360_RS117230, SAG0360_RS113885, SAG0360_RS118515, SAG0360_RS112620, SAG0360_RS118525, SAG0360_RS115850, SAG0360_RS121860, SAG0360_RS112435, SAG0360_RS114645, SAG0360_RS118665, SAG0360_RS114940, SAG0360_RS118605, SAG0360_RS118485, SAG0360_RS115105, SAG0360_RS121250, SAG0360_RS115870, SAG0360_RS121245, SAG0360_RS115845, SAG0360_RS118560, SAG0360_RS117840, SAG0360_RS118505, SAG0360_RS120205, SAG0360_RS117825, rpoD, SAG0360_RS115120, SAG0360_RS115115, SAG0360_RS118600, WP_000754611.1, SAG0360_RS120350, SAG0360_RS114205, SAG0360_RS117390, SAG0360_RS114225, SAG0360_RS117455, SAG0360_RS114210

Subsystem: Exchange/demand reaction